Geraniol degradation in Shewanella loihica (strain ATCC BAA-1088 / PV-4)
Subsystem of Path2Models BMID000000140470, a genome-scale metabolic model of Shewanella loihica (strain ATCC BAA-1088 / PV-4). It holds 5 reactions and 5 genes.
The model assigns no subsystems; reactions are grouped by the KEGG pathway of their KEGG reaction, so a group may be only a fragment of its pathway. Arrows are two-way because the pipeline did not curate directions.

reaction | equation | compartment | EC | gene rule | PMID
3-methylcrotonyl-CoA:acetyl-CoA C-acyltransferase | CoA + 5-methyl-3-oxo-4-hexenoyl-CoA ⇌ acetyl-CoA(4-) + 3-methylbut-2-enoyl-CoA | intracellular | 2.3.1.16 | Shew_0018 or Shew_2426 | -
7-methyl-3-oxo-6-octenoyl-CoA:acetyl-CoA C-acyltransferase | CoA + 7-methyl-3-oxooct-6-enoyl-CoA OK ⇌ acetyl-CoA(4-) + 5-methylhex-4-enoyl-CoA | intracellular | 2.3.1.-, 2.3.1.16 | Shew_0018 or Shew_2426 | -
3-hydroxy-5-methylhex-4-enoyl-CoA:NAD+ oxidoreductase | H(+) + NADH(2-) + 5-methyl-3-oxo-4-hexenoyl-CoA ⇌ 3-hydroxy-5-methylhex-4-enoyl-CoA + NAD(+) | intracellular | 1.1.1.35 | Shew_0019 or Shew_2425 | -
3-hydroxy-5-methylhex-4-enoyl-CoA hydro-lyase | H2O + (2E)-5-methylhexa-2,4-dienoyl-CoA ⇌ 3-hydroxy-5-methylhex-4-enoyl-CoA | intracellular | 4.2.1.-, 4.2.1.17 | Shew_0019 or Shew_2425 | -
3-hydroxy-3-(4-methylpent-3-en-1-yl)glutaryl-CoA acetate-lyase (7-methyl-3-oxooct-6-enoyl-CoA-forming) | 4 H(+) + acetate + 7-methyl-3-oxooct-6-enoyl-CoA OK ⇌ 4 H(+) + 3-hydroxy-3-(4-methylpent-3-en-1-yl)glutaryl-CoA(5-) | intracellular | 4.1.3.26, 4.1.3.4 | Shew_2574 | -